De Novo Triacylglycerol Biosynthesis TG(a-21:0/a-17:0/i-17:0) (SMP0110544, PW111587)

Organism: Bos taurus
Category: Metabolic
Propagated by homology from PW039225

Description:
A triglyceride (TG, triacylglycerol, TAG, or triacylglyceride) is an ester derived from glycerol and three fatty acids. Triglycerides are the main constituents of body fat in humans and other animals, as well as vegetable fat. They are also present in the blood to enable the bidirectional transference of adipose fat and blood glucose from the liver, and are a major component of human skin oils (Wikipedia). De novo biosynthesis of triglycerides is also known as the phosphatidic acid pathway, and it is mainly associated with the liver and adipose tissue. All membrane-localized enzymes are coloured dark green in the image. First, dihydroxyacetone phosphate (or glycerone phosphate) from glycolysis is used by the cytosolic enzyme glycerol-3-phosphate dehydrogenase [NAD(+)] to synthesize sn-glycerol 3-phosphate. Second, the mitochondrial outer membrane enzyme glycerol-3-phosphate acyltransferase esterifies an acyl-group to the sn-1 position of sn-glycerol 3-phosphate to form 1-acyl-sn-glycerol 3-phosphate (lysophosphatidic acid or LPA). The next three steps are localized to the endoplasmic reticulum membrane. The enzyme 1-acyl-sn-glycerol-3-phosphate acyltransferase converts LPA into phosphatidic acid (1,2-diacyl-sn-glycerol 3-phosphate) by esterifying an acyl-group to the sn-2 position of the glycerol backbone. Next, magnesium-dependent phosphatidate phosphatase catalyzes the conversion of phosphatidic acid into diacylglycerol. Last, the enzyme diacylglycerol O-acyltransferase synthesizes triacylglycerol from diacylglycerol and a fatty acyl-CoA.

Steps:
1. NADH + Dihydroxyacetone phosphate + Hydrogen Ion => NAD + Glycerol 3-phosphate; catalyst: Glycerol-3-phosphate dehydrogenase [NAD(+)], cytoplasmic (GPD1)
2. Anteisoheneicosanoyl-CoA + Glycerol 3-phosphate => Coenzyme A + LPA(a-21:0/0:0); catalyst: Dihydroxyacetone phosphate acyltransferase (GNPAT)
3. Transport: LPA(a-21:0/0:0) [Mitochondrial Outer Membrane] => LPA(a-21:0/0:0) [Endoplasmic Reticulum Membrane]
4. Anteisoheptadecanoyl-CoA + LPA(a-21:0/0:0) => Coenzyme A + PA(a-21:0/a-17:0); catalyst: 1-acyl-sn-glycerol-3-phosphate acyltransferase alpha (AGPAT1)
5. Water + PA(a-21:0/a-17:0) => DG(a-21:0/a-17:0/0:0) + Phosphate; catalyst: Lipin 1 (LPIN1)
6. DG(a-21:0/a-17:0/0:0) + Isoheptadecanoyl-CoA => Coenzyme A + TG(a-21:0/a-17:0/i-17:0); catalyst: Diacylglycerol O-acyltransferase 1 (DGAT1)

Linked pathways:
Glycolysis via Dihydroxyacetone phosphate

Proteins:
Glycerol-3-phosphate dehydrogenase [NAD(+)], cytoplasmic (GPD1, Q5EA88); Dihydroxyacetone phosphate acyltransferase (GNPAT, A4IF87); Lipin 1 (LPIN1, E1BPE8); Diacylglycerol O-acyltransferase 1 (DGAT1, Q8MK44); 1-acyl-sn-glycerol-3-phosphate acyltransferase alpha (AGPAT1, Q95JH2)

Metabolites:
Anteisoheneicosanoyl-CoA; Anteisoheptadecanoyl-CoA; Coenzyme A; DG(a-21:0/a-17:0/0:0); Dihydroxyacetone phosphate; Glycerol 3-phosphate; Hydrogen Ion; Isoheptadecanoyl-CoA; LPA(a-21:0/0:0); NAD; NADH; PA(a-21:0/a-17:0); Phosphate; TG(a-21:0/a-17:0/i-17:0); Water

References:
PMID 8944226